Riboflavin metabolism in Yarrowia lipolytica CLIB122
Subsystem of importModel (LabFisUFV/lista-GEM), a genome-scale metabolic model of Yarrowia lipolytica CLIB122. It holds 12 reactions and 9 genes.

reaction | equation | compartment | EC | gene rule | PMID
3,4-dihydroxy-2-butanone-4-phosphate synthase | D-ribulose 5-phosphate → 2-hydroxy-3-oxobutyl phosphate + formate + H+ | cytoplasm | 4.1.99.12 | YALI0B08965g | -
riboflavin synthase | 2-hydroxy-3-oxobutyl phosphate + 5-amino-6-(D-ribitylamino)uracil → 6,7-dimethyl-8-(1-D-ribityl)lumazine + 2 H2O + phosphate | cytoplasm | 2.5.1.78 | YALI0A12045g | -
riboflavin synthase | 2 6,7-dimethyl-8-(1-D-ribityl)lumazine → 5-amino-6-(D-ribitylamino)uracil + riboflavin | cytoplasm | 2.5.1.9 | YALI0C01111g | -
riboflavin kinase | ATP + riboflavin → ADP + FMN + H+ | cytoplasm | 2.7.1.26 | YALI0B01826g | -
FMN adenylyltransferase | ATP + FMN + H+ → diphosphate + FAD | cytoplasm | 2.7.7.2 | YALI0D25564g | -
acid phosphatase (secreted) | H2O + FMN → phosphate + riboflavin | extracellular | 3.1.3.2 | YALI0C06930g | -
GTP cyclohydrolase II | GTP + 3 H2O → 2,5-diamino-4-hydroxy-6-(5-phosphoribosylamino)pyrimidine + diphosphate + formate + 2 H+ | cytoplasm | 3.5.4.25 | YALI0E02288g | -
2,5-diamino-6-ribosylamino-4(3H)-pyrimidinone 5'-phosphate reductase (NADPH) | 2,5-diamino-4-hydroxy-6-(5-phosphoribosylamino)pyrimidine + H+ + NADPH → 2,5-diamino-6-(5-phosphono)ribitylamino-4(3H)-pyrimidinone + NADP(+) | cytoplasm | 1.1.1.302 | YALI0D06501g | -
2,5-diamino-6-ribitylamino-4(3H)-pyrimidinone 5'-phosphate deaminase | 2,5-diamino-6-(5-phosphono)ribitylamino-4(3H)-pyrimidinone + H+ + H2O → 5-amino-6-(5-phosphoribitylamino)uracil + ammonium | cytoplasm | 3.5.4.26, 5.4.99.28 | YALI0F12199g | -
riboflavin kinase | ATP + riboflavin → ADP + FMN + H+ | mitochondrion | 2.7.1.26 | YALI0B01826g | -
thiamin diphosphatase | 2 H2O + TDP → H+ + 2 phosphate + thiamine | extracellular | 3.1.3.2 | YALI0C06930g | -
thiamin phosphatase | H2O + TMP → phosphate + thiamine | extracellular | 3.1.3.2 | YALI0C06930g | -

Genes: YALI0F12199g, YALI0D06501g, YALI0B08965g, YALI0C06930g, YALI0D25564g, YALI0E02288g, YALI0B01826g, YALI0A12045g, YALI0C01111g